One subsystem of Gut microbiome atlas model msp_0229, a genome-scale metabolic model of Prevotella sp. 885 (metagenomic species pangenome msp_0229): 11 reactions.
The model file names no subsystems; reactions are grouped by the subsystem or pathway that their identifiers have in BiGG, VMH, KEGG or MetaCyc, so a group may be only a fragment of its pathway.

- 2 Pyruvate + H+ → CO2 + ALCTT in the cytosol. 2-Acetolactate pyruvate-lyase (carboxylating) (EC 2.2.1.6, 4.1.3.18), no gene assigned.
- NADPH + H+ + ALCTT → NADP + 2,3-Dihydroxy-isovalerate in the cytosol. 2,3-Dihydroxy-3-methylbutanoate:NADP+ oxidoreductase (isomerizing) (EC 1.1.1.86), no gene assigned.
- 2,3-Dihydroxy-isovalerate → H2O + 3-Methyl-2-oxobutanoate in the cytosol. 2,3-Dihydroxy-3-methylbutanoate hydro-lyase (EC 4.2.1.9), no gene assigned.
- H2O + 3-Methyl-2-oxobutanoate + 5-10-Methylenetetrahydrofolate ⇌ Tetrahydrofolate + 2-Dehydropantoate in the cytosol. 5,10-Methylenetetrahydrofolate:3-methyl-2-oxobutanoate (EC 2.1.2.11), no gene assigned.
- ATP + Pantetheine → ADP + Phosphopantetheine in the cytosol. ATP:pantothenate 4'-phosphotransferase (EC 2.7.1.33, 2.7.1.34), no gene assigned.
- ATP + Phosphopantetheine ⇌ PPi + Dephospho-CoA in the cytosol. ATP:pantetheine-4'-phosphate adenylyltransferase (EC 2.7.7.3), no gene assigned.
- ATP + Dephospho-CoA → ADP + CoA in the cytosol. ATP:dephospho-CoA 3'-phosphotransferase (EC 2.7.1.24), no gene assigned.
- ATP + N-Pantothenoylcysteine ⇌ ADP + (R)-4'-Phosphopantothenoyl-L-cysteine in the cytosol. ATP:pantothenate 4'-phosphotransferase (EC 2.7.1.33), no gene assigned.
- H+ + (R)-4'-Phosphopantothenoyl-L-cysteine → CO2 + Phosphopantetheine in the cytosol. N-[(R)-4'-Phosphopantothenoyl]-L-cysteine carboxy-lyase (EC 4.1.1.36), no gene assigned.
- ATP + PAN → ADP + 4-phosphopantothenate in the cytosol. ATP:pantothenate 4'-phosphotransferase (EC 2.7.1.33), no gene assigned.
- CTP + L-Cysteine + 4-phosphopantothenate → PPi + CMP + (R)-4'-Phosphopantothenoyl-L-cysteine in the cytosol. phosphopantothenate-cysteine ligase (EC 6.3.2.5), no gene assigned.

Subsystem: Pantothenate and CoA biosynthesis